A KEGG organism pathway
Organism: Zymomonas mobilis subsp. mobilis NCIMB 11163 (Prokaryotes > Bacteria > Alphaproteobacteria > Zymomonas)
Genes are placed on KEGG's reference pathway by orthology. The organism may not use every step.

Reaction sequence 1:
Step 1: Pyruvate => (S)-2-Acetolactate. (S)-2-Acetolactate + CO2 <=> 2 Pyruvate (R00226, EC 2.2.1.6). Catalysed by acetolactate synthase I/II/III large subunit: Za10_0187, Za10_0580; acetolactate synthase I/III small subunit: Za10_0186.
Step 2: (S)-2-Acetolactate <=> 3-Hydroxy-3-methyl-2-oxobutanoic acid (R05071, EC 1.1.1.86). Catalysed by ketol-acid reductoisomerase: Za10_0185.
Step 3: 3-Hydroxy-3-methyl-2-oxobutanoic acid => (R)-2,3-Dihydroxy-3-methylbutanoate. (R)-2,3-Dihydroxy-3-methylbutanoate + NADP+ <=> 3-Hydroxy-3-methyl-2-oxobutanoic acid + NADPH + H+ (R04440, EC 1.1.1.86). Catalysed by ketol-acid reductoisomerase: Za10_0185.
  Alternative to steps 2-3: (S)-2-Acetolactate => (R)-2,3-Dihydroxy-3-methylbutanoate. (R)-2,3-Dihydroxy-3-methylbutanoate + NADP+ <=> (S)-2-Acetolactate + NADPH + H+ (R04439, EC 1.1.1.86). Catalysed by ketol-acid reductoisomerase: Za10_0185.
Step 4: (R)-2,3-Dihydroxy-3-methylbutanoate => 3-Methyl-2-oxobutanoic acid. (R)-2,3-Dihydroxy-3-methylbutanoate <=> 3-Methyl-2-oxobutanoic acid + H2O (R04441, EC 4.2.1.9). Catalysed by dihydroxy-acid dehydratase: Za10_1440.
Step 5: 3-Methyl-2-oxobutanoic acid <=> L-Valine. L-Valine + 2-Oxoglutarate <=> 3-Methyl-2-oxobutanoic acid + L-Glutamate (R01214, EC 2.6.1.42). Catalysed by branched-chain amino acid aminotransferase: Za10_0386, Za10_1084.
Step 6: New starting compound: 2-Oxobutanoate => (S)-2-Aceto-2-hydroxybutanoate. Pyruvate + 2-Oxobutanoate <=> (S)-2-Aceto-2-hydroxybutanoate + CO2 (R08648, EC 2.2.1.6). Catalysed by acetolactate synthase I/II/III large subunit: Za10_0187, Za10_0580; acetolactate synthase I/III small subunit: Za10_0186.
Step 7: (S)-2-Aceto-2-hydroxybutanoate <=> (R)-3-Hydroxy-3-methyl-2-oxopentanoate (R05069, EC 1.1.1.86). Catalysed by ketol-acid reductoisomerase: Za10_0185.
Step 8: (R)-3-Hydroxy-3-methyl-2-oxopentanoate => (R)-2,3-Dihydroxy-3-methylpentanoate. (R)-2,3-Dihydroxy-3-methylpentanoate + NADP+ <=> (R)-3-Hydroxy-3-methyl-2-oxopentanoate + NADPH + H+ (R05068, EC 1.1.1.86). Catalysed by ketol-acid reductoisomerase: Za10_0185.
Step 9: (R)-2,3-Dihydroxy-3-methylpentanoate => (S)-3-Methyl-2-oxopentanoic acid. (R)-2,3-Dihydroxy-3-methylpentanoate <=> (S)-3-Methyl-2-oxopentanoic acid + H2O (R05070, EC 4.2.1.9). Catalysed by dihydroxy-acid dehydratase: Za10_1440.
Step 10: (S)-3-Methyl-2-oxopentanoic acid <=> L-Isoleucine. L-Isoleucine + 2-Oxoglutarate <=> (S)-3-Methyl-2-oxopentanoic acid + L-Glutamate (R02199, EC 2.6.1.42). Catalysed by branched-chain amino acid aminotransferase: Za10_0386, Za10_1084.

Reaction sequence 2:
Step 1: L-Aspartate => 4-Phospho-L-aspartate. ATP + L-Aspartate <=> ADP + 4-Phospho-L-aspartate (R00480, EC 2.7.2.4). Catalysed by aspartate kinase: Za10_1564.
Step 2: 4-Phospho-L-aspartate => L-Aspartate 4-semialdehyde. L-Aspartate 4-semialdehyde + Orthophosphate + NADP+ <=> 4-Phospho-L-aspartate + NADPH + H+ (R02291, EC 1.2.1.11). Catalysed by aspartate-semialdehyde dehydrogenase: Za10_1780.
Step 3: L-Aspartate 4-semialdehyde => (2S,4S)-4-Hydroxy-2,3,4,5-tetrahydrodipicolinate. L-Aspartate 4-semialdehyde + Pyruvate <=> (2S,4S)-4-Hydroxy-2,3,4,5-tetrahydrodipicolinate + H2O (R10147, EC 4.3.3.7). Catalysed by 4-hydroxy-tetrahydrodipicolinate synthase: Za10_0553, Za10_1385.
Step 4: (2S,4S)-4-Hydroxy-2,3,4,5-tetrahydrodipicolinate => 2,3,4,5-Tetrahydrodipicolinate. 2,3,4,5-Tetrahydrodipicolinate + NAD+ + H2O <=> (2S,4S)-4-Hydroxy-2,3,4,5-tetrahydrodipicolinate + NADH + H+ (R04198, EC 1.17.1.8). Catalysed by 4-hydroxy-tetrahydrodipicolinate reductase: Za10_0565. Alternatively: 2,3,4,5-Tetrahydrodipicolinate + NADP+ + H2O <=> (2S,4S)-4-Hydroxy-2,3,4,5-tetrahydrodipicolinate + NADPH + H+ (R04199, EC 1.17.1.8). Catalysed by 4-hydroxy-tetrahydrodipicolinate reductase: Za10_0565.
Step 5: 2,3,4,5-Tetrahydrodipicolinate => N-Succinyl-2-L-amino-6-oxoheptanedioate. Succinyl-CoA + 2,3,4,5-Tetrahydrodipicolinate + H2O <=> CoA + N-Succinyl-2-L-amino-6-oxoheptanedioate (R04365, EC 2.3.1.117). Catalysed by 2,3,4,5-tetrahydropyridine-2,6-dicarboxylate N-succinyltransferase: Za10_0816.
Step 6: N-Succinyl-2-L-amino-6-oxoheptanedioate => N-Succinyl-LL-2,6-diaminoheptanedioate. N-Succinyl-LL-2,6-diaminoheptanedioate + 2-Oxoglutarate <=> N-Succinyl-2-L-amino-6-oxoheptanedioate + L-Glutamate (R04475, EC 2.6.1.17). Catalysed by acetylornithine/N-succinyldiaminopimelate aminotransferase: Za10_0837.
Step 7: N-Succinyl-LL-2,6-diaminoheptanedioate => LL-2,6-Diaminoheptanedioate. N-Succinyl-LL-2,6-diaminoheptanedioate + H2O <=> Succinate + LL-2,6-Diaminoheptanedioate (R02734, EC 3.5.1.18). Catalysed by succinyl-diaminopimelate desuccinylase: Za10_1584.
Step 8: LL-2,6-Diaminoheptanedioate <=> meso-2,6-Diaminoheptanedioate (R02735, EC 5.1.1.7). Catalysed by diaminopimelate epimerase: Za10_0242.
Step 9: meso-2,6-Diaminoheptanedioate => L-Lysine. meso-2,6-Diaminoheptanedioate <=> L-Lysine + CO2 (R00451, EC 4.1.1.20). Catalysed by diaminopimelate decarboxylase: Za10_1458.

Reaction sequence 3:
Step 1: 5-Phospho-alpha-D-ribose 1-diphosphate => 1-(5-Phospho-D-ribosyl)-ATP. 1-(5-Phospho-D-ribosyl)-ATP + Diphosphate <=> ATP + 5-Phospho-alpha-D-ribose 1-diphosphate (R01071, EC 2.4.2.17). Catalysed by ATP phosphoribosyltransferase: Za10_1656; ATP phosphoribosyltransferase regulatory subunit: Za10_1533.
Step 2: 1-(5-Phospho-D-ribosyl)-ATP => Phosphoribosyl-AMP. 1-(5-Phospho-D-ribosyl)-ATP + H2O <=> Phosphoribosyl-AMP + Diphosphate (R04035, EC 3.6.1.31). Catalysed by phosphoribosyl-ATP pyrophosphohydrolase: Za10_1702.
Step 3: Phosphoribosyl-AMP => 5-(5-Phospho-D-ribosylaminoformimino)-1-(5-phosphoribosyl)-imidazole-4-carboxamide. Phosphoribosyl-AMP + H2O <=> 5-(5-Phospho-D-ribosylaminoformimino)-1-(5-phosphoribosyl)-imidazole-4-carboxamide (R04037, EC 3.5.4.19). Catalysed by phosphoribosyl-AMP cyclohydrolase: Za10_0151.
Step 4: 5-(5-Phospho-D-ribosylaminoformimino)-1-(5-phosphoribosyl)-imidazole-4-carboxamide <=> N-(5'-Phospho-D-1'-ribulosylformimino)-5-amino-1-(5''-phospho-D-ribosyl)-4-imidazolecarboxamide (R04640, EC 5.3.1.16). Catalysed by phosphoribosylformimino-5-aminoimidazole carboxamide ribotide isomerase: Za10_1700.
Step 5: N-(5'-Phospho-D-1'-ribulosylformimino)-5-amino-1-(5''-phospho-D-ribosyl)-4-imidazolecarboxamide => D-erythro-1-(Imidazol-4-yl)glycerol 3-phosphate. N-(5'-Phospho-D-1'-ribulosylformimino)-5-amino-1-(5''-phospho-D-ribosyl)-4-imidazolecarboxamide + L-Glutamine <=> D-erythro-1-(Imidazol-4-yl)glycerol 3-phosphate + 1-(5'-Phosphoribosyl)-5-amino-4-imidazolecarboxamide + L-Glutamate (R04558, EC 4.3.2.10). Catalysed by imidazole glycerol-phosphate synthase subunit HisF: Za10_1701; imidazole glycerol-phosphate synthase subunit HisH: Za10_1699.
Step 6: D-erythro-1-(Imidazol-4-yl)glycerol 3-phosphate => 3-(Imidazol-4-yl)-2-oxopropyl phosphate. D-erythro-1-(Imidazol-4-yl)glycerol 3-phosphate <=> 3-(Imidazol-4-yl)-2-oxopropyl phosphate + H2O (R03457, EC 4.2.1.19). Catalysed by imidazoleglycerol-phosphate dehydratase: Za10_1698.
Step 7: 3-(Imidazol-4-yl)-2-oxopropyl phosphate => L-Histidinol phosphate. L-Histidinol phosphate + 2-Oxoglutarate <=> 3-(Imidazol-4-yl)-2-oxopropyl phosphate + L-Glutamate (R03243, EC 2.6.1.9). Catalysed by histidinol-phosphate aminotransferase: Za10_0693, Za10_0825, Za10_1175.
Step 8: L-Histidinol phosphate => L-Histidinol. L-Histidinol phosphate + H2O <=> L-Histidinol + Orthophosphate (R03013, EC 3.1.3.15). Catalysed by histidinol-phosphatase: Za10_1684.
Step 9: L-Histidinol => L-Histidinal. L-Histidinol + NAD+ <=> L-Histidinal + NADH + H+ (R03012, EC 1.1.1.23). Catalysed by histidinol dehydrogenase: Za10_1655.
Step 10: L-Histidinal => L-Histidine. L-Histidinal + H2O + NAD+ <=> L-Histidine + NADH + H+ (R01163, EC 1.1.1.23). Catalysed by histidinol dehydrogenase: Za10_1655.

Reaction sequence 4:
Step 1: Phosphoenolpyruvate + D-Erythrose 4-phosphate => 2-Dehydro-3-deoxy-D-arabino-heptonate 7-phosphate. Phosphoenolpyruvate + D-Erythrose 4-phosphate + H2O <=> 2-Dehydro-3-deoxy-D-arabino-heptonate 7-phosphate + Orthophosphate (R01826, EC 2.5.1.54). Catalysed by 3-deoxy-7-phosphoheptulonate synthase: Za10_1023.
Step 2: 2-Dehydro-3-deoxy-D-arabino-heptonate 7-phosphate => 3-Dehydroquinate. 2-Dehydro-3-deoxy-D-arabino-heptonate 7-phosphate <=> 3-Dehydroquinate + Orthophosphate (R03083, EC 4.2.3.4). Catalysed by 3-dehydroquinate synthase: Za10_0664.
Step 3: 3-Dehydroquinate => 3-Dehydroshikimate. 3-Dehydroquinate <=> 3-Dehydroshikimate + H2O (R03084, EC 4.2.1.10). Catalysed by 3-dehydroquinate dehydratase II: Za10_0537.
Step 4: 3-Dehydroshikimate => Shikimate. Shikimate + NADP+ <=> 3-Dehydroshikimate + NADPH + H+ (R02413, EC 1.1.1.25). Catalysed by shikimate dehydrogenase: Za10_1136.
Step 5: Shikimate => Shikimate 3-phosphate. ATP + Shikimate <=> ADP + Shikimate 3-phosphate (R02412, EC 2.7.1.71). Catalysed by shikimate kinase: Za10_0663.
Step 6: Shikimate 3-phosphate => 5-O-(1-Carboxyvinyl)-3-phosphoshikimate. Phosphoenolpyruvate + Shikimate 3-phosphate <=> Orthophosphate + 5-O-(1-Carboxyvinyl)-3-phosphoshikimate (R03460, EC 2.5.1.19). Catalysed by 3-phosphoshikimate 1-carboxyvinyltransferase: Za10_1437.
Step 7: 5-O-(1-Carboxyvinyl)-3-phosphoshikimate => Chorismate. 5-O-(1-Carboxyvinyl)-3-phosphoshikimate <=> Chorismate + Orthophosphate (R01714, EC 4.2.3.5). Catalysed by chorismate synthase: Za10_1526.

Reaction sequence 5:
Step 1: Chorismate => Anthranilate. Chorismate + Ammonia <=> Anthranilate + Pyruvate + H2O (R00985, EC 4.1.3.27). Catalysed by anthranilate synthase component I: Za10_0785; anthranilate synthase component II: Za10_1009. Alternatively: Chorismate + L-Glutamine <=> Anthranilate + Pyruvate + L-Glutamate (R00986, EC 4.1.3.27). Catalysed by anthranilate synthase component I: Za10_0785; anthranilate synthase component II: Za10_1009.
Step 2: Anthranilate => N-(5-Phospho-D-ribosyl)anthranilate. N-(5-Phospho-D-ribosyl)anthranilate + Diphosphate <=> Anthranilate + 5-Phospho-alpha-D-ribose 1-diphosphate (R01073, EC 2.4.2.18). Catalysed by anthranilate phosphoribosyltransferase: Za10_1010.
Step 3: N-(5-Phospho-D-ribosyl)anthranilate <=> 1-(2-Carboxyphenylamino)-1-deoxy-D-ribulose 5-phosphate (R03509, EC 5.3.1.24). Catalysed by phosphoribosylanthranilate isomerase: Za10_0671.
Step 4: 1-(2-Carboxyphenylamino)-1-deoxy-D-ribulose 5-phosphate => Indoleglycerol phosphate. 1-(2-Carboxyphenylamino)-1-deoxy-D-ribulose 5-phosphate <=> Indoleglycerol phosphate + CO2 + H2O (R03508, EC 4.1.1.48). Catalysed by indole-3-glycerol phosphate synthase: Za10_0708.
Step 5: Indoleglycerol phosphate => L-Tryptophan. L-Serine + Indoleglycerol phosphate <=> L-Tryptophan + D-Glyceraldehyde 3-phosphate + H2O (R02722, EC 4.2.1.20). Catalysed by tryptophan synthase alpha chain: Za10_0673; tryptophan synthase beta chain: Za10_0672.

Reaction sequence 6:
Step 1: Glycerone phosphate <=> D-Glyceraldehyde 3-phosphate. D-Glyceraldehyde 3-phosphate <=> Glycerone phosphate (R01015, EC 5.3.1.1). Catalysed by triosephosphate isomerase (TIM): Za10_0787.
Step 2: D-Glyceraldehyde 3-phosphate <=> 3-Phospho-D-glyceroyl phosphate. D-Glyceraldehyde 3-phosphate + Orthophosphate + NAD+ <=> 3-Phospho-D-glyceroyl phosphate + NADH + H+ (R01061, EC 1.2.1.12). Catalysed by glyceraldehyde 3-phosphate dehydrogenase (phosphorylating): Za10_1032.
Step 3: 3-Phospho-D-glyceroyl phosphate <=> 3-Phospho-D-glycerate. ATP + 3-Phospho-D-glycerate <=> ADP + 3-Phospho-D-glyceroyl phosphate (R01512, EC 2.7.2.3). Catalysed by phosphoglycerate kinase: Za10_1031.
Step 4: 3-Phospho-D-glycerate <=> 2-Phospho-D-glycerate. 2-Phospho-D-glycerate <=> 3-Phospho-D-glycerate (R01518, EC 5.4.2.11). Catalysed by 2,3-bisphosphoglycerate-dependent phosphoglycerate mutase: Za10_0093.
Step 5: 2-Phospho-D-glycerate <=> Phosphoenolpyruvate. 2-Phospho-D-glycerate <=> Phosphoenolpyruvate + H2O (R00658, EC 4.2.1.11). Catalysed by enolase 1/2/3: Za10_1606.
Step 6: Phosphoenolpyruvate => Pyruvate. ATP + Pyruvate <=> ADP + Phosphoenolpyruvate (R00200, EC 2.7.1.40). Catalysed by pyruvate kinase: Za10_1054.

Reaction sequence 7:
Step 1: L-Aspartate => 4-Phospho-L-aspartate. Reaction R00480 (Za10_1564), as in step 1 of reaction sequence 2.
Step 2: 4-Phospho-L-aspartate => L-Aspartate 4-semialdehyde. Reaction R02291 (Za10_1780), as in step 2 of reaction sequence 2.
Step 3: L-Aspartate 4-semialdehyde => L-Homoserine. L-Homoserine + NAD+ <=> L-Aspartate 4-semialdehyde + NADH + H+ (R01773, EC 1.1.1.3). Catalysed by homoserine dehydrogenase: Za10_0771. Alternatively: L-Homoserine + NADP+ <=> L-Aspartate 4-semialdehyde + NADPH + H+ (R01775, EC 1.1.1.3). Catalysed by homoserine dehydrogenase: Za10_0771.
Step 4: L-Homoserine => O-Phospho-L-homoserine. ATP + L-Homoserine <=> ADP + O-Phospho-L-homoserine (R01771, EC 2.7.1.39). Catalysed by homoserine kinase type II: Za10_1614.
Step 5: O-Phospho-L-homoserine => L-Threonine. O-Phospho-L-homoserine + H2O <=> L-Threonine + Orthophosphate (R01466, EC 4.2.3.1). Catalysed by threonine synthase: Za10_1251.

Reaction sequence 8:
Step 1: L-Glutamate => N-Acetyl-L-glutamate. Acetyl-CoA + L-Glutamate <=> CoA + N-Acetyl-L-glutamate (R00259, EC 2.3.1.1). Catalysed by glutamate N-acetyltransferase / amino-acid N-acetyltransferase: Za10_0375.
Step 2: N-Acetyl-L-glutamate => N-Acetyl-L-glutamate 5-phosphate. ATP + N-Acetyl-L-glutamate <=> ADP + N-Acetyl-L-glutamate 5-phosphate (R02649, EC 2.7.2.8). Catalysed by acetylglutamate kinase: Za10_1707.
Step 3: N-Acetyl-L-glutamate 5-phosphate => N-Acetyl-L-glutamate 5-semialdehyde. N-Acetyl-L-glutamate 5-semialdehyde + Orthophosphate + NADP+ <=> N-Acetyl-L-glutamate 5-phosphate + NADPH + H+ (R03443, EC 1.2.1.38). Catalysed by N-acetyl-gamma-glutamyl-phosphate reductase: Za10_0481.
Step 4: N-Acetyl-L-glutamate 5-semialdehyde => N-Acetylornithine. N-Acetylornithine + 2-Oxoglutarate <=> N-Acetyl-L-glutamate 5-semialdehyde + L-Glutamate (R02283, EC 2.6.1.11). Catalysed by acetylornithine/N-succinyldiaminopimelate aminotransferase: Za10_0837.
Step 5: N-Acetylornithine => L-Ornithine. N-Acetylornithine + L-Glutamate <=> L-Ornithine + N-Acetyl-L-glutamate (R02282, EC 2.3.1.35). Catalysed by glutamate N-acetyltransferase / amino-acid N-acetyltransferase: Za10_0375.

Reaction sequence 9:
Step 1: 3-Phospho-D-glycerate <=> 3-Phosphonooxypyruvate. 3-Phospho-D-glycerate + NAD+ <=> 3-Phosphonooxypyruvate + NADH + H+ (R01513, EC 1.1.1.95). Catalysed by D-3-phosphoglycerate dehydrogenase / 2-oxoglutarate reductase: Za10_1534.
Step 2: 3-Phosphonooxypyruvate <=> O-Phospho-L-serine. O-Phospho-L-serine + 2-Oxoglutarate <=> 3-Phosphonooxypyruvate + L-Glutamate (R04173, EC 2.6.1.52). Catalysed by phosphoserine aminotransferase: Za10_1535.
Step 3: O-Phospho-L-serine => L-Serine. O-Phospho-L-serine + H2O <=> L-Serine + Orthophosphate (R00582, EC 3.1.3.3). Catalysed by phosphoserine phosphatase: Za10_0189.

Reaction sequence 10:
Step 1: Chorismate <=> Prephenate (R01715, EC 5.4.99.5). Catalysed by chorismate mutase: Za10_0692.
Step 2: Prephenate => Phenylpyruvate. Prephenate <=> Phenylpyruvate + H2O + CO2 (R01373, EC 4.2.1.51). Catalysed by prephenate dehydratase: Za10_1541.
Step 3: Phenylpyruvate => L-Phenylalanine. L-Phenylalanine + 2-Oxoglutarate <=> Phenylpyruvate + L-Glutamate (R00694, EC 2.6.1.1, 2.6.1.57, 2.6.1.9). Catalysed by aspartate aminotransferase: Za10_0896; histidinol-phosphate aminotransferase: Za10_0693, Za10_0825, Za10_1175; aromatic-amino-acid transaminase: Za10_0361.

Reaction sequence 11:
Step 1: Chorismate => Prephenate. Reaction R01715 (Za10_0692), as in step 1 of reaction sequence 10.
Step 2: Prephenate => L-Arogenate. Oxaloacetate + L-Arogenate <=> L-Aspartate + Prephenate (R01731, EC 2.6.1.57). Catalysed by aromatic-amino-acid transaminase: Za10_0361.
Step 3: L-Arogenate => L-Tyrosine. L-Arogenate + NAD+ <=> L-Tyrosine + CO2 + NADH + H+ (R00732, EC 1.3.1.43). Catalysed by cyclohexadieny/prephenate dehydrogenase: Za10_0826.

Reaction sequence 12:
Step 1: Oxaloacetate + Acetyl-CoA => Citrate. Citrate + CoA <=> Acetyl-CoA + H2O + Oxaloacetate (R00351, EC 2.3.3.1). Catalysed by citrate synthase: Za10_1206.
Step 2: Citrate => Isocitrate. Citrate <=> cis-Aconitate + H2O (R01325, EC 4.2.1.3). Catalysed by aconitate hydratase: Za10_0710. Then: Isocitrate <=> cis-Aconitate + H2O (R01900, EC 4.2.1.3). Catalysed by aconitate hydratase: Za10_0710. Alternatively: Citrate <=> Isocitrate (R01324, EC 4.2.1.3). Catalysed by aconitate hydratase: Za10_0710.
Step 3: Isocitrate => 2-Oxoglutarate. Isocitrate + NADP+ <=> Oxalosuccinate + NADPH + H+ (R01899, EC 1.1.1.42). Catalysed by isocitrate dehydrogenase: Za10_0709. Then: Oxalosuccinate <=> 2-Oxoglutarate + CO2 (R00268, EC 1.1.1.42). Catalysed by isocitrate dehydrogenase: Za10_0709. Alternatively: Isocitrate + NADP+ <=> 2-Oxoglutarate + CO2 + NADPH + H+ (R00267, EC 1.1.1.42). Catalysed by isocitrate dehydrogenase: Za10_0709.

Reaction sequence 13:
Step 1: L-Glutamate => L-Glutamyl 5-phosphate. ATP + L-Glutamate <=> ADP + L-Glutamyl 5-phosphate (R00239, EC 2.7.2.11). Catalysed by glutamate 5-kinase: Za10_1004.
Step 2: L-Glutamyl 5-phosphate => L-Glutamate 5-semialdehyde. L-Glutamate 5-semialdehyde + Orthophosphate + NADP+ <=> L-Glutamyl 5-phosphate + NADPH + H+ (R03313, EC 1.2.1.41). Catalysed by glutamate-5-semialdehyde dehydrogenase: Za10_1556.
Step 3: L-Glutamate 5-semialdehyde => (S)-1-Pyrroline-5-carboxylate. L-Glutamate 5-semialdehyde <=> (S)-1-Pyrroline-5-carboxylate + H2O (R03314). Non-enzymatic.
Step 4: (S)-1-Pyrroline-5-carboxylate => L-Proline. L-Proline + NADP+ <=> (S)-1-Pyrroline-5-carboxylate + NADPH + H+ (R01251, EC 1.5.1.2). Catalysed by pyrroline-5-carboxylate reductase: Za10_0047, Za10_0918.

Reaction sequence 14:
Step 1: Carbamoyl phosphate + L-Ornithine => L-Citrulline. Carbamoyl phosphate + L-Ornithine <=> Orthophosphate + L-Citrulline (R01398, EC 2.1.3.3). Catalysed by ornithine carbamoyltransferase: Za10_0836.
Step 2: L-Citrulline + L-Aspartate => N-(L-Arginino)succinate. ATP + L-Citrulline + L-Aspartate <=> AMP + Diphosphate + N-(L-Arginino)succinate (R01954, EC 6.3.4.5). Catalysed by argininosuccinate synthase: Za10_0273.
Step 3: N-(L-Arginino)succinate => L-Arginine + Fumarate. N-(L-Arginino)succinate <=> Fumarate + L-Arginine (R01086, EC 4.3.2.1). Catalysed by argininosuccinate lyase: Za10_1456.

Reaction sequence 15:
Step 1: L-Serine => O-Acetyl-L-serine. L-Serine + Acetyl-CoA <=> O-Acetyl-L-serine + CoA (R00586, EC 2.3.1.30). Catalysed by serine O-acetyltransferase: Za10_1490.
Step 2: O-Acetyl-L-serine + Hydrogen sulfide => L-Cysteine. O-Acetyl-L-serine + Hydrogen sulfide <=> L-Cysteine + Acetate (R00897, EC 2.5.1.47). Catalysed by cysteine synthase: Za10_0467, Za10_0528.

Reaction sequence 16 (genes listed for only part of it):
Step 1: L-Aspartate => 4-Phospho-L-aspartate. Reaction R00480 (Za10_1564), as in step 1 of reaction sequence 2.
Step 2: 4-Phospho-L-aspartate => L-Aspartate 4-semialdehyde. Reaction R02291 (Za10_1780), as in step 2 of reaction sequence 2.
Step 3: L-Aspartate 4-semialdehyde => L-Homoserine. Reaction R01773 (Za10_0771), as in step 3 of reaction sequence 7. Alternatively: Reaction R01775 (Za10_0771), as in step 3 of reaction sequence 7.
Step 4: L-Homoserine => O-Succinyl-L-homoserine. Succinyl-CoA + L-Homoserine <=> CoA + O-Succinyl-L-homoserine (R01777, EC 2.3.1.46). Catalysed by homoserine O-acetyltransferase/O-succinyltransferase: Za10_0989.
Step 5: O-Succinyl-L-homoserine => L-Cystathionine. Reaction R03260. No gene is listed for this step.
Step 6: From the product of step 3: L-Homoserine => O-Phospho-L-homoserine. Reaction R01771 (Za10_1614), as in step 4 of reaction sequence 7.
Step 7: O-Phospho-L-homoserine => L-Cystathionine. Reaction R13363. No gene is listed for this step.
Step 8: L-Cystathionine => L-Homocysteine. L-Cystathionine + H2O <=> L-Homocysteine + Ammonia + Pyruvate (R01286, EC 4.4.1.13). Catalysed by cysteine-S-conjugate beta-lyase: Za10_0905.
Step 9: L-Homocysteine => L-Methionine. 5-Methyltetrahydrofolate + L-Homocysteine <=> Tetrahydrofolate + L-Methionine (R00946, EC 2.1.1.13). Catalysed by 5-methyltetrahydrofolate--homocysteine methyltransferase: Za10_1479, Za10_1480. Alternatively: 5-Methyltetrahydropteroyltri-L-glutamate + L-Homocysteine <=> Tetrahydropteroyltri-L-glutamate + L-Methionine (R04405, EC 2.1.1.14). Catalysed by 5-methyltetrahydropteroyltriglutamate--homocysteine methyltransferase: Za10_0305.

Reaction sequence 17 (genes listed for only part of it):
Step 1: D-Fructose 6-phosphate + D-Glyceraldehyde 3-phosphate <=> D-Erythrose 4-phosphate + D-Xylulose 5-phosphate (R01067, EC 2.2.1.1). Catalysed by transketolase: Za10_1033.
Step 2: D-Erythrose 4-phosphate + D-Fructose 6-phosphate <=> Sedoheptulose 7-phosphate + D-Glyceraldehyde 3-phosphate. Reaction R08575. No gene is listed for this step.
Step 3: Sedoheptulose 7-phosphate + D-Glyceraldehyde 3-phosphate <=> D-Ribose 5-phosphate + D-Xylulose 5-phosphate (R01641, EC 2.2.1.1). Catalysed by transketolase: Za10_1033.
Step 4: D-Xylulose 5-phosphate <=> D-Ribulose 5-phosphate. D-Ribulose 5-phosphate <=> D-Xylulose 5-phosphate (R01529, EC 5.1.3.1). Catalysed by ribulose-phosphate 3-epimerase: Za10_1159.
Step 5: D-Ribulose 5-phosphate <=> D-Ribose 5-phosphate. D-Ribose 5-phosphate <=> D-Ribulose 5-phosphate (R01056, EC 5.3.1.6). Catalysed by ribose 5-phosphate isomerase B: Za10_0130.

Reaction sequence 18:
Step 1: Chorismate => Prephenate. Reaction R01715 (Za10_0692), as in step 1 of reaction sequence 10.
Step 2: Prephenate => 3-(4-Hydroxyphenyl)pyruvate. Prephenate + NAD+ <=> 3-(4-Hydroxyphenyl)pyruvate + CO2 + NADH + H+ (R01728, EC 1.3.1.12). Catalysed by cyclohexadieny/prephenate dehydrogenase: Za10_0826.
Step 3: 3-(4-Hydroxyphenyl)pyruvate => L-Tyrosine. L-Tyrosine + 2-Oxoglutarate <=> 3-(4-Hydroxyphenyl)pyruvate + L-Glutamate (R00734, EC 2.6.1.1, 2.6.1.57, 2.6.1.9). Catalysed by aspartate aminotransferase: Za10_0896; histidinol-phosphate aminotransferase: Za10_0693, Za10_0825, Za10_1175; aromatic-amino-acid transaminase: Za10_0361.

Reaction sequence 19 (genes listed for only part of it):
Step 1: Pyruvate => (R)-2-Methylmalate. Reaction R07399. No gene is listed for this step.
Step 2: (R)-2-Methylmalate => 2-Methylmaleate. (R)-2-Methylmalate <=> 2-Methylmaleate + H2O (R03896, EC 4.2.1.35). Catalysed by 3-isopropylmalate/(R)-2-methylmalate dehydratase large subunit: Za10_1094; 3-isopropylmalate/(R)-2-methylmalate dehydratase small subunit: Za10_1093.
Step 3: 2-Methylmaleate => D-erythro-3-Methylmalate. 2-Methylmaleate + H2O <=> D-erythro-3-Methylmalate (R03898, EC 4.2.1.35). Catalysed by 3-isopropylmalate/(R)-2-methylmalate dehydratase large subunit: Za10_1094; 3-isopropylmalate/(R)-2-methylmalate dehydratase small subunit: Za10_1093.
Step 4: D-erythro-3-Methylmalate => 2-Oxobutanoate. 2-Oxobutanoate + CO2 + NADH + H+ <=> D-erythro-3-Methylmalate + NAD+ (R00994, EC 1.1.1.85). Catalysed by 3-isopropylmalate dehydrogenase: Za10_0589.

Further reactions:
  L-Threonine => 2-Oxobutanoate. L-Threonine <=> 2-Oxobutanoate + Ammonia (R00996, EC 4.3.1.19). Catalysed by threonine dehydratase: Za10_0066.
  L-Methionine => S-Adenosyl-L-methionine. Orthophosphate + Diphosphate + S-Adenosyl-L-methionine <=> ATP + L-Methionine + H2O (R00177, EC 2.5.1.6). Catalysed by S-adenosylmethionine synthetase: Za10_0947.
  S-Adenosyl-L-homocysteine => S-Ribosyl-L-homocysteine. S-Adenosyl-L-homocysteine + H2O <=> S-Ribosyl-L-homocysteine + Adenine (R00194, EC 3.2.2.9). Catalysed by adenosylhomocysteine nucleosidase: Za10_0419.
  L-Arginine => L-Ornithine + Urea. L-Arginine + H2O <=> L-Ornithine + Urea (R00551, EC 3.5.3.1). Catalysed by arginase: Za10_0815.
  D-Fructose 1,6-bisphosphate <=> D-Glyceraldehyde 3-phosphate. D-Fructose 1,6-bisphosphate <=> Glycerone phosphate + D-Glyceraldehyde 3-phosphate (R01068, EC 4.1.2.13). Catalysed by fructose-bisphosphate aldolase, class I: Za10_1029.
  L-Arogenate => L-Phenylalanine. L-Arogenate <=> L-Phenylalanine + H2O + CO2 (R00691, EC 4.2.1.51). Catalysed by prephenate dehydratase: Za10_1541.
  D-Ribose 5-phosphate => 5-Phospho-alpha-D-ribose 1-diphosphate. ATP + D-Ribose 5-phosphate <=> AMP + 5-Phospho-alpha-D-ribose 1-diphosphate (R01049, EC 2.7.6.1). Catalysed by ribose-phosphate pyrophosphokinase: Za10_1683.
  3-Methyl-2-oxobutanoic acid => alpha-Isopropylmalate. alpha-Isopropylmalate + CoA <=> Acetyl-CoA + 3-Methyl-2-oxobutanoic acid + H2O (R01213, EC 2.3.3.13). Catalysed by 2-isopropylmalate synthase: Za10_0395.
  alpha-Isopropylmalate => (2R,3S)-3-Isopropylmalate. (2R,3S)-3-Isopropylmalate <=> alpha-Isopropylmalate (R10170, EC 4.2.1.33). Catalysed by 3-isopropylmalate/(R)-2-methylmalate dehydratase large subunit: Za10_1094; 3-isopropylmalate/(R)-2-methylmalate dehydratase small subunit: Za10_1093.
  (2R,3S)-3-Isopropylmalate => 4-Methyl-2-oxopentanoate. (2R,3S)-3-Isopropylmalate + NAD+ <=> 4-Methyl-2-oxopentanoate + CO2 + NADH + H+ (R10052, EC 1.1.1.85). Catalysed by 3-isopropylmalate dehydrogenase: Za10_0589.
  L-Aspartate <=> Oxaloacetate. L-Aspartate + 2-Oxoglutarate <=> Oxaloacetate + L-Glutamate (R00355, EC 2.6.1.1). Catalysed by aspartate aminotransferase: Za10_0896.
  L-Aspartate => L-Alanine. L-Aspartate <=> L-Alanine + CO2 (R00397, EC 4.1.1.12). Catalysed by aspartate 4-decarboxylase: Za10_1537.
  L-Glutamate => L-Glutamine. ATP + L-Glutamate + Ammonia <=> ADP + Orthophosphate + L-Glutamine (R00253, EC 6.3.1.2). Catalysed by glutamine synthetase: Za10_0761.
  L-Glutamine => L-Glutamate. 2 L-Glutamate + NADP+ <=> L-Glutamine + 2-Oxoglutarate + NADPH + H+ (R00114, EC 1.4.1.13). Catalysed by glutamate synthase (NADPH) large chain: Za10_0206; glutamate synthase (NADPH) small chain: Za10_0207.
  L-Threonine <=> Glycine. L-Threonine <=> Glycine + Acetaldehyde (R00751, EC 4.1.2.48). Catalysed by threonine aldolase: Za10_0009.
  Glycine <=> L-Serine. 5,10-Methylenetetrahydrofolate + Glycine + H2O <=> Tetrahydrofolate + L-Serine (R00945, EC 2.1.2.1). Catalysed by glycine hydroxymethyltransferase: Za10_0129.
  L-Serine => Pyruvate. L-Serine <=> Pyruvate + Ammonia (R00220, EC 4.3.1.17, 4.3.1.19). Catalysed by L-serine dehydratase: Za10_1021; threonine dehydratase: Za10_0066.
  (S)-1-Pyrroline-5-carboxylate => L-Proline. L-Proline + NAD+ <=> (S)-1-Pyrroline-5-carboxylate + NADH + H+ (R01248, EC 1.5.1.2). Catalysed by pyrroline-5-carboxylate reductase: Za10_0047, Za10_0918.
  O-Phospho-L-serine => L-Cysteine. O-Phospho-L-serine + Hydrogen sulfide <=> L-Cysteine + Orthophosphate (R07274, EC 2.5.1.47). Catalysed by cysteine synthase: Za10_0467, Za10_0528.
  L-Histidinol => L-Histidine. L-Histidinol + 2 NAD+ + H2O <=> L-Histidine + 2 NADH + 2 H+ (R01158, EC 1.1.1.23). Catalysed by histidinol dehydrogenase: Za10_1655.
  L-Leucine <=> 4-Methyl-2-oxopentanoate. L-Leucine + 2-Oxoglutarate <=> 4-Methyl-2-oxopentanoate + L-Glutamate (R01090, EC 2.6.1.42). Catalysed by branched-chain amino acid aminotransferase: Za10_0386, Za10_1084.

Name of this pathway: Biosynthesis of amino acids - Zymomonas mobilis subsp. mobilis NCIMB 11163
KEGG pathway zmn01230
Class: Pathway map

Modules complete in this genome:
  Valine/isoleucine biosynthesis, pyruvate => valine / 2-oxobutanoate => isoleucine (M00019)
  Serine biosynthesis, glycerate-3P => serine (M00020)
  Cysteine biosynthesis, serine => cysteine (M00021)
  Shikimate pathway, phosphoenolpyruvate + erythrose-4P => chorismate (M00022)
  Tryptophan biosynthesis, chorismate => tryptophan (M00023)
  Phenylalanine biosynthesis, chorismate => phenylpyruvate => phenylalanine (M00024)
  Histidine biosynthesis, PRPP => histidine (M00026)
  Ornithine biosynthesis, glutamate => ornithine (M00028)
  Tyrosine biosynthesis, chorismate => arogenate => tyrosine (M00040)
  Citrate cycle, first carbon oxidation, oxaloacetate => 2-oxoglutarate (M00010)
  Glycolysis, core module involving three-carbon compounds (M00002)
  PRPP biosynthesis, ribose-5P => PRPP (M00005)
  Proline biosynthesis, glutamate => proline (M00015)
  Lysine biosynthesis, succinyl-DAP pathway, aspartate => lysine (M00016)
  Threonine biosynthesis, aspartate => homoserine => threonine (M00018)
  Isoleucine biosynthesis, threonine => 2-oxobutanoate => isoleucine (M00570)
  Leucine biosynthesis, 2-oxoisovalerate => 2-oxoisocaproate (M00432)
  Arginine biosynthesis, ornithine => arginine (M00844)
